One subsystem of SRR9219936.asm1 (Gibbons-Lab/2021_microbiome_course_data), a genome-scale metabolic model of an organism or community that the file does not name: 5 reactions and 12 genes.
The model file names no subsystems; reactions are grouped by the subsystem or pathway that their identifiers have in BiGG, VMH, KEGG or MetaCyc, so a group may be only a fragment of its pathway.

1. 2-dehydro-3-deoxy-phosphogluconate aldolase, EC 4.1.3.16, 4.1.3.42
   4 Hydroxy 2 oxoglutarate <-> Glyoxylate + Pyruvate  (cytosol)
   Genes: k141_1054_54 or k141_220_23

2. Glyoxylate oxidase
   Glyoxylate + H2O + NAD+ -> 2 H+ + NADH + Oxalate  (cytosol)
   Genes: k141_1513_16

3. Glycolate oxidase, EC 1.1.3.15
   Glycolate + O2 -> Glyoxylate + Hydrogen peroxide  (cytosol)
   Genes: k141_1421_36 or (k141_1421_34 and k141_1421_35) or (k141_1421_34 and k141_1421_35 and k141_1421_36)

4. (3R)-3-Hydroxybutanoyl-CoA hydro-lyase, EC 4.2.1.55
   (R)-3-Hydroxybutyryl-CoA <-> Crotonoyl-CoA + H2O  (cytosol)
   Genes: k141_1209_143 or k141_1209_144 or k141_1513_18 or k141_1513_24

5. Tartronate semialdehyde reductase (NADP)
   2-Hydroxy-3-oxopropanoate + H+ + NADPH -> (R)-Glycerate + NADP+  (cytosol)
   Genes: k141_1004_53 or k141_161_12

Genes: k141_1054_54, k141_220_23, k141_1513_16, k141_1421_36, k141_1421_34, k141_1421_35, k141_1209_143, k141_1209_144, k141_1513_18, k141_1513_24, k141_1004_53, k141_161_12

Subsystem: Glyoxylate and dicarboxylate metabolism